glycine cleavage in Thalassiosira pseudonana
Subsystem of 16bestgem Thalassiosira pseudonana, a genome-scale metabolic model of Thalassiosira pseudonana. It holds 3 reactions and 9 genes.

1. P-protein
   glycine + a [glycine-cleavage complex H protein] N6-[(R)-lipoyl]-L-lysine + H+ ⇌ a [glycine-cleavage complex H protein] N6-aminomethyldihydrolipoyl-L-lysine + CO2  (cytosol)
   Genes: (THAPSDRAFT_41636) or (THAPSDRAFT_36716) or (THAPSDRAFT_24850) or (THAPSDRAFT_39799) or (THAPSDRAFT_36775)

2. glycine decarboxylase t-protein
   a [glycine-cleavage complex H protein] N6-aminomethyldihydrolipoyl-L-lysine + a tetrahydrofolate ⇌ a [glycine-cleavage complex H protein] N6-dihydrolipoyl-L-lysine + a 5,10-methylenetetrahydrofolate + ammonium  (cytosol)
   Genes: (THAPSDRAFT_36208) or (THAPSDRAFT_21799) or (THAPSDRAFT_260799)

3. RXN-8629
   a [glycine-cleavage complex H protein] N6-dihydrolipoyl-L-lysine + NAD+ ⇌ a [glycine-cleavage complex H protein] N6-[(R)-lipoyl]-L-lysine + NADH + H+  (cytosol)
   Genes: (THAPSDRAFT_36716) or (THAPSDRAFT_24399)